One subsystem of 1475-2859-12-118-s6 (pvilaca/metabolicmodels), a genome-scale metabolic model of an organism or community that the file does not name: 10 reactions and 19 genes.

1. fumarase, EC 4.2.1.2
   Fumarate + H2O <=> L-Malate  (cytosol)
   Genes: CLJU_c40600 and CLJU_c40590

2. malate dehydrogenase, EC 1.1.1.299, 1.1.1.37
   L-Malate + NAD+ <=> H+ + NADH + Oxaloacetate  (cytosol)
   Genes: CLJU_c05920

3. citrate synthase, EC 2.3.3.1, 2.3.3.16, 2.3.3.3
   Acetyl-CoA + H2O + Oxaloacetate => Citrate + CoA + H+  (cytosol)
   Genes: CLJU_c06610

4. aconitase, EC 4.2.1.3
   Citrate <=> Isocitrate  (cytosol)
   Genes: CLJU_c06620 or CLJU_c30460

5. aconitase (half-reaction B, Isocitrate hydro-lyase), EC 4.2.1.3
   cis-Aconitate + H2O <=> Isocitrate  (cytosol)
   Genes: CLJU_c30460 or CLJU_c06620

6. isocitrate dehydrogenase (NAD), EC 1.1.1.286, 1.1.1.41
   Isocitrate + NAD+ <=> 2-Oxoglutarate + CO2 + NADH  (cytosol)
   Genes: CLJU_c06630

7. aconitase (half-reaction A, Citrate hydro-lyase), EC 4.2.1.3
   Citrate <=> cis-Aconitate + H2O  (cytosol)
   Genes: CLJU_c06620 or CLJU_c30460

8. Citrate lyase, EC 4.1.3.6
   Citrate => Acetate + Oxaloacetate  (cytosol)
   Genes: (CLJU_c25340 or CLJU_c40580 or CLJU_c30490) and (CLJU_c30480 or CLJU_c25330 or CLJU_c40570) and (CLJU_c25320 or CLJU_c40560 or CLJU_c30470)

9. pyruvate carboxylase, EC 6.4.1.1
   ATP + Bicarbonate + Pyruvate => ADP + H+ + Oxaloacetate + Phosphate  (cytosol)
   Genes: CLJU_c37390

10. pyruvate synthase
   CoA + ferredoxin (oxidized form 4:2) + Pyruvate <=> Acetyl-CoA + CO2 + ferredoxin (reduced form 4:2) + H+  (cytosol)
   Genes: CLJU_c09340 or CLJU_c29340

Genes: CLJU_c06620, CLJU_c30460, CLJU_c25340, CLJU_c40580, CLJU_c30490, CLJU_c30480, CLJU_c25330, CLJU_c40570, CLJU_c25320, CLJU_c40560, CLJU_c30470, CLJU_c06610, CLJU_c40600, CLJU_c40590, CLJU_c06630, CLJU_c05920, CLJU_c37390, CLJU_c09340, CLJU_c29340

Subsystem: TCA Cycle